One subsystem of Phenylobacterium-zucineum (paromita98/RECONSTRUCTION-OF-GENOME-SCALE-METABOLIC-MODEL), a genome-scale metabolic model of Phenylobacterium zucineum: 6 reactions and 4 genes.

- UDP-N-acetylglucosamine + HMA -> UDP-3-O-(beta-hydroxymyristoyl)-N-acetylglucosamine + ACP in the cytosol. (R)-3-Hydroxytetradecanoly-[acyl-carrier-protein]:UDP-N-acetyl-glucosamine 3-O-(3-hydroxytetradecanoyl)transferase (EC 2.3.1.129), encoded by NC_011144_1_1979471_1978773.
- H2O + UDP-3-O-(beta-hydroxymyristoyl)-N-acetylglucosamine <-> Acetate + UDP-3-O-(beta-hydroxymyristoyl)-D-glucosamine in the cytosol. UDP-3-O-[(3R)-3-hydroxymyristoyl]-N-acetylglucosamine amidohydrolase (EC 3.5.1.108), encoded by NC_011144_1_2622066_2621197.
- UDP-3-O-(beta-hydroxymyristoyl)-D-glucosamine + HMA -> H+ + UDP-2,3-bis(3-hydroxytetradecanoyl)glucosamine + ACP in the cytosol. (3R)-3-hydroxymyristoyl-[acyl-carrier protein]:UDP-3-O-[(3R)-3-hydroxymyristoyl]-alpha-D-glucosamine N-acetyltransferase (EC 2.3.1.191), encoded by NC_011144_1_1980976_1979981.
- H2O + UDP-2,3-bis(3-hydroxytetradecanoyl)glucosamine -> 2 H+ + UMP + Lipid X in the cytosol. UDP-2,3-bis[(3R)-3-hydroxymyristoyl]-alpha-D-glucosamine 2,3-bis[(3R)-3-hydroxymyristoyl]-beta-D-glucosaminyl 1-phosphate phosphohydrolase (EC 3.6.1.54), encoded by NC_011144_1_1978683_1977847.
- UDP-2,3-bis(3-hydroxytetradecanoyl)glucosamine + Lipid X <-> UDP + Lipid A disaccharide in the cytosol. UDP-2,3-bis(3-hydroxytetradecanoyl)glucosamine:2,3-bis-(3-hydroxytetradecanoyl)-alpha-D-glucosaminyl-1-phosphate 2,3-bis(3-hydroxytetradecanoyl)-glucosaminyltransferase (EC 2.4.1.182), no gene assigned.
- ATP + Lipid A disaccharide -> H+ + ADP + Lipid IV(A) in the cytosol. ATP:2,3,2',3'-tetrakis(3-hydroxytetradecanoyl)-D-glucosaminyl-beta-D-1,6-glucosaminyl-alpha-phosphate 4-O'-phosphotransferase (EC 2.7.1.130), no gene assigned.

Genes: NC_011144_1_1978683_1977847, NC_011144_1_2622066_2621197, NC_011144_1_1980976_1979981, NC_011144_1_1979471_1978773

Subsystem: lipid IVA biosynthesis (Vibrio cholerae serogroup O1 El Tor)